De Novo Triacylglycerol Biosynthesis TG(14:0/16:0/18:4(6Z,9Z,12Z,15Z)) (SMP0095749, PW096772)

Organism: Drosophila melanogaster
Category: Metabolite Pathway / Metabolic

Reactions:
1. NADH + Dihydroxyacetone phosphate + Hydrogen Ion => NAD + Glycerol 3-phosphate; enzyme: Glycerol-3-phosphate dehydrogenase [NAD(+)], cytoplasmic (Gpdh)
2. Tetradecanoyl-CoA + Glycerol 3-phosphate => Coenzyme A + LPA(14:0/0:0); enzyme: BcDNA.GH07066 (mino)
3. Transport: LPA(14:0/0:0) [Mitochondrial Outer Membrane] => LPA(14:0/0:0) [Endoplasmic Reticulum Membrane]
4. Palmityl-CoA + LPA(14:0/0:0) => Coenzyme A + PA(14:0/16:0); enzyme: 1-acyl-sn-glycerol-3-phosphate acyltransferase (Agpat1)
5. Water + PA(14:0/16:0) => DG(14:0/16:0/0:0) + Phosphate; enzyme: Phosphatidate phosphatase (wun)
6. DG(14:0/16:0/0:0) + Stearidonoyl-CoA => Coenzyme A + TG(14:0/16:0/18:4(6Z,9Z,12Z,15Z)); enzyme: O-acyltransferase (CG8112)

Linked pathways:
Glycolysis via Dihydroxyacetone phosphate

Proteins:
Putative phosphatidate phosphatase (wun, Q9V576); BcDNA.GH07066 (mino, Q9Y137); O-acyltransferase (CG8112, Q8MYW9); 1-acyl-sn-glycerol-3-phosphate acyltransferase (Agpat1, Q9VYJ4); Glycerol-3-phosphate dehydrogenase [NAD(+)], cytoplasmic (Gpdh, Q9VML0)

Metabolites:
Coenzyme A; DG(14:0/16:0/0:0); Dihydroxyacetone phosphate; Glycerol 3-phosphate; Hydrogen Ion; LPA(14:0/0:0); NAD; NADH; PA(14:0/16:0); Palmityl-CoA; Phosphate; Stearidonoyl-CoA; TG(14:0/16:0/18:4(6Z,9Z,12Z,15Z)); Tetradecanoyl-CoA; Water

Summary:
A triglyceride (TG, triacylglycerol, TAG, or triacylglyceride) is an ester derived from glycerol and three fatty acids. Triglycerides are the main constituents of body fat in humans and other animals, as well as vegetable fat (Wikipedia). De novo biosynthesis of triglycerides is also known as the phosphatidic acid pathway. All membrane-localized enzymes are coloured dark green in the image. First, dihydroxyacetone phosphate (or glycerone phosphate) from glycolysis is used by the cytoplasmic enzyme glycerol-3-phosphate dehydrogenase [NAD(+)] to synthesize sn-glycerol 3-phosphate. Second, the mitochondrial outer membrane enzyme glycerol-3-phosphate acyltransferase esterifies an acyl-group to the sn-1 position of sn-glycerol 3-phosphate to form 1-acyl-sn-glycerol 3-phosphate (lysophosphatidic acid or LPA). The next three steps are localized to the endoplasmic reticulum membrane. The enzyme 1-acyl-sn-glycerol-3-phosphate acyltransferase converts LPA into phosphatidic acid (1,2-diacyl-sn-glycerol 3-phosphate) by esterifying an acyl-group to the sn-2 position of the glycerol backbone. Next, phosphatidate phosphatase catalyzes the conversion of phosphatidic acid into diacylglycerol. Last, the enzyme diacylglycerol O-acyltransferase synthesizes triacylglycerol from diacylglycerol and a fatty acyl-CoA.

References:
PMID 8944226, PMID 21676256, PMID 21985965, PMID 10731132, PMID 12537568, PMID 12537572, PMID 8985246